Pyrimidine synthesis in Staphylococcus aureus subsp aureus 21305
Subsystem of AGORA2 Staphylococcus aureus subsp aureus 21305, a genome-scale metabolic model of Staphylococcus aureus subsp aureus 21305, version 2.01. It holds 23 reactions and 14 genes.

1. Carbamoyl-Phosphate Synthase (Glutamine-Hydrolysing), EC 6.3.5.5
   2 ATP + L-glutamine + H2O + Bicarbonate => 2 ADP + Carbamoyl phosphate + L-glutamate + 2 H+ + phosphate  (cytosol)
   Genes: 904759.3.2156_1.peg or 904759.3.2157_4.peg

2. aspartate carbamoyltransferase, EC 2.1.3.2
   L-aspartate + Carbamoyl phosphate => N-Carbamoyl-L-aspartate + H+ + phosphate  (cytosol)
   Genes: 904759.3.2159_5.peg

3. Dihydroorotase, EC 3.5.2.3
   (S)-dihydroorotate + H2O <=> N-Carbamoyl-L-aspartate + H+  (cytosol)
   Genes: 904759.3.2158_6.peg

4. CTP Synthase (Glutamine), EC 6.3.4.2
   ATP + L-glutamine + H2O + UTP => ADP + CTP + L-glutamate + 2 H+ + phosphate  (cytosol)
   Genes: 904759.3.421_19.peg

5. dihydoorotic acid dehydrogenase (quinone8), EC 1.3.5.2
   (S)-dihydroorotate + Ubiquinone-8 => Orotate + Ubiquinol-8  (cytosol)
   Genes: 904759.3.316_7.peg

6. Orotidine-5-phosphate pyrophosphate phosphoribosyltransferase, EC 2.4.2.10
   Orotate + 5-Phospho-alpha-D-ribose 1-diphosphate => Orotidine 5-phosphate + Diphosphate  (cytosol)
   Genes: 904759.3.2154_13.peg

7. Orotidine-5-Phosphate Decarboxylase, EC 4.1.1.23
   H+ + Orotidine 5-phosphate => CO2 + UMP  (cytosol)
   Genes: 904759.3.2155_14.peg

8. dihydroorotic acid (menaquinone-8), EC 1.3.5.2
   (S)-dihydroorotate + Menaquinone 8 => Menaquinol 8 + Orotate  (cytosol)
   Genes: 904759.3.316_7.peg

9. Uridine Kinase (ATP:Uridine), EC 2.7.1.213, 2.7.1.48
   ATP + Uridine => ADP + H+ + UMP  (cytosol)
   Genes: SA21305_RS16195

10. cytidine kinase (dCTP:Cytidine), EC 2.7.1.48
   Cytidine + dCTP => CMP + dCDP + H+  (cytosol)
   Genes: SA21305_RS16195

11. cytidine kinase (dUTP:Cytidine), EC 2.7.1.48
   Cytidine + dUTP => CMP + dUDP + H+  (cytosol)
   Genes: SA21305_RS16195

12. cytidine kinase (dATP:Cytidine), EC 2.7.1.48
   Cytidine + dATP => CMP + dADP + H+  (cytosol)
   Genes: SA21305_RS16195

13. cytidine kinase (dGTP:Cytidine), EC 2.7.1.48
   Cytidine + dGTP => CMP + dGDP + H+  (cytosol)
   Genes: SA21305_RS16195

14. cytidine kinase (dTTP:Cytidine), EC 2.7.1.48
   Cytidine + dTTP => CMP + dTDP + H+  (cytosol)
   Genes: SA21305_RS16195

15. uridine kinase (GTP:Uridine), EC 2.7.1.48
   GTP + Uridine => GDP + H+ + UMP  (cytosol)
   Genes: SA21305_RS16195

16. uridine kinase (ITP:Uridine), EC 2.7.1.48
   ITP(3-) + Uridine => H+ + IDP(3-) + UMP  (cytosol)
   Genes: SA21305_RS16195

17. uridine kinase (UTP:Uridine), EC 2.7.1.48
   Uridine + UTP => H+ + UDP + UMP  (cytosol)
   Genes: SA21305_RS16195

18. uridine kinase (dCTP:Uridine), EC 2.7.1.48
   dCTP + Uridine => dCDP + H+ + UMP  (cytosol)
   Genes: SA21305_RS16195

19. uridine kinase (dUTP:Uridine), EC 2.7.1.48
   dUTP + Uridine => dUDP + H+ + UMP  (cytosol)
   Genes: SA21305_RS16195

20. uridine kinase (dATP:Uridine), EC 2.7.1.48
   dATP + Uridine => dADP + H+ + UMP  (cytosol)
   Genes: SA21305_RS16195

21. uridine kinase (dGTP:Uridine), EC 2.7.1.48
   dGTP + Uridine => dGDP + H+ + UMP  (cytosol)
   Genes: SA21305_RS16195

22. uridine kinase (dTTP:Uridine), EC 2.7.1.48
   dTTP + Uridine => dTDP + H+ + UMP  (cytosol)
   Genes: SA21305_RS16195

23. yUMP synthetase, EC 4.2.1.70
   alpha-D-Ribose 5-phosphate + uracil <=> H2O + Pseudouridine 5-phosphate  (cytosol)
   Genes: (SA21305_RS07690 and SA21305_RS14560) or (SA21305_RS14940 and unknown genes and SA21305_RS09980 and SA21305_RS15610 and unknown gene)